Citrate cycle (TCA cycle) in Helicobacter cetorum MIT 99-5656
Subsystem of KBase model GCF_000259275.1, a genome-scale metabolic model of Helicobacter cetorum MIT 99-5656. It holds 6 reactions and 4 genes.
The model file names no subsystems; reactions are grouped by the subsystem or pathway that their identifiers have in BiGG, VMH, KEGG or MetaCyc, so a group may be only a fragment of its pathway.

- L-Malate <=> H2O + Fumarate in the cytosol. (S)-malate hydro-lyase (fumarate-forming) (EC 4.2.1.2), encoded by HCD_RS04160.
- NADP + Isocitrate <=> NADPH + H+ + Oxalosuccinate in the cytosol. Isocitrate:NADP+ oxidoreductase (decarboxylating) (EC 1.1.1.42), encoded by HCD_RS00160.
- H+ + Oxalosuccinate => CO2 + 2-Oxoglutarate in the cytosol. oxalosuccinate carboxy-lyase (2-oxoglutarate-forming) (EC 1.1.1.42, 4.1.1.-), encoded by HCD_RS00160.
- Isocitrate <=> H2O + cis-Aconitate in the cytosol. isocitrate hydro-lyase (cis-aconitate-forming) (EC 4.2.1.3), encoded by HCD_RS06975.
- Citrate <=> H2O + cis-Aconitate in the cytosol. citrate hydro-lyase (cis-aconitate-forming) (EC 4.2.1.3, 4.2.1.4), encoded by HCD_RS06975.
- H2O + Acetyl-CoA + Oxaloacetate => CoA + H+ + Citrate in the cytosol. acetyl-CoA:oxaloacetate C-acetyltransferase (thioester-hydrolysing) (EC 2.3.3.1, 2.3.3.16, 2.3.3.3), encoded by HCD_RS00165.